AGORA2 Brachyspira pilosicoli P43 6 78: Histidine metabolism
Organism: Brachyspira pilosicoli P43 6 78
6 reactions and 12 genes.

reaction | equation | compartment | EC | gene rule | PMID
HISTP: histidinol-phosphatase | H2O + L-Histidinol phosphate -> L-Histidinol + phosphate | cytosol | 3.1.3.15 | WP_015274859.1 or BPP43_RS09995 or WP_015274857.1 | -
HSTPTr: Histidinol-phosphate aminotransferase (EC 2.6.1.9) | 2-Oxoglutarate + L-Histidinol phosphate <-> L-glutamate + 3-(Imidazol-4-yl)-2-oxopropyl phosphate | cytosol | 2.6.1.9 | (BPP43_RS00115 or WP_015273807.1) and unknown gene | -
IMACTD: Imidazole Acetaldeyde Dehydrogenase | H2O + imidazole-4-acetaldehyde + NAD+ -> 2 H+ + imidazol-4-ylacetate + NADH | cytosol | 1.2.1.3 | BPP43_RS03770 | -
IZPN: Imidazolonepropionase | 4-Imidazolone-5-propanoate + H2O -> N-Formimidoyl-L-glutamate + H+ | cytosol | 3.5.2.7 | WP_015274905.1 or BPP43_RS10435 | -
FGLU: formimidoylglutamase | N-Formimidoyl-L-glutamate + H2O + H+ -> Formamide + L-glutamate | cytosol | 3.5.3.8 | BPP43_RS07755 | -
NFASPAH: N-Formyl-L-aspartate amidohydrolase | H2O + N-Formyl-L-aspartate <-> L-aspartate + Formate | cytosol | - | WP_015274725.1 or BPP43_RS08585 or BPP43_RS01385 | -

Genes: BPP43_RS07755, WP_015274859.1, BPP43_RS09995, WP_015274857.1, BPP43_RS00115, WP_015273807.1, BPP43_RS03770, WP_015274905.1, BPP43_RS10435, WP_015274725.1, BPP43_RS08585, BPP43_RS01385